One subsystem of Oleispira_sp_MAG_02_testmultiplegenomes (TheMEMOLab/SalmonMicrobialGenomeAtlas_SMGA), a genome-scale metabolic model of an organism or community that the file does not name: 14 reactions and 10 genes.
The model file names no subsystems; reactions are grouped by the subsystem or pathway that their identifiers have in BiGG, VMH, KEGG or MetaCyc, so a group may be only a fragment of its pathway.

reaction | equation | compartment | EC | gene rule | PMID
butanoyl CoA acetyl CoA C butanoyltransferase | Acetyl-CoA + Butanoyl-CoA <-> Coenzyme A + 3-Oxohexanoyl-CoA | cytosol | 2.3.1.16, 2.3.1.9 | (Oleispira_sp._MAG_02__testmultiplegenomes.RAST.CDS.360 or Oleispira_sp._MAG_02__testmultiplegenomes.RAST.CDS.438) or (Oleispira_sp._MAG_02__testmultiplegenomes.RAST.CDS.360 or Oleispira_sp._MAG_02__testmultiplegenomes.RAST.CDS.1157) | -
S hydroxyhexanoyl CoA NAD plus oxidoreductase | Nicotinamide adenine dinucleotide + (S)-3-Hydroxyhexanoyl-CoA <-> H+ + Nicotinamide adenine dinucleotide - reduced + 3-Oxohexanoyl-CoA | cytosol | 1.1.1.211, 1.1.1.35 | Oleispira_sp._MAG_02__testmultiplegenomes.RAST.CDS.97 or Oleispira_sp._MAG_02__testmultiplegenomes.RAST.CDS.359 | -
Palmitoyl CoA hydrolase | H2O + Palmitoyl-CoA (n-C16:0CoA) -> H+ + Coenzyme A + Hexadecanoate (n-C16:0) | cytosol | 3.1.2.2, 3.1.2.22 | Oleispira_sp._MAG_02__testmultiplegenomes.RAST.CDS.2275 | -
Octanoyl CoA acetyl CoA C acyltransferase | Acetyl-CoA + Octanoyl-CoA (n-C8:0CoA) <-> Coenzyme A + 3-Oxodecanoyl-CoA | cytosol | 2.3.1.16 | (Oleispira_sp._MAG_02__testmultiplegenomes.RAST.CDS.360 or Oleispira_sp._MAG_02__testmultiplegenomes.RAST.CDS.438) or (Oleispira_sp._MAG_02__testmultiplegenomes.RAST.CDS.438 or Oleispira_sp._MAG_02__testmultiplegenomes.RAST.CDS.360) | -
myristoyl CoA acetylCoA C myristoyltransferase | Acetyl-CoA + Tetradecanoyl-CoA (n-C14:0CoA) <-> Coenzyme A + 3-Oxohexadecanoyl-CoA | cytosol | 2.3.1.155, 2.3.1.16 | Oleispira_sp._MAG_02__testmultiplegenomes.RAST.CDS.360 or Oleispira_sp._MAG_02__testmultiplegenomes.RAST.CDS.438 | -
S 3 Hydroxydodecanoyl CoA hydro lyase | (S)-3-Hydroxydodecanoyl-CoA <-> H2O + Trans-Dodec-2-enoyl-CoA | cytosol | 4.2.1.17, 4.2.1.74 | Oleispira_sp._MAG_02__testmultiplegenomes.RAST.CDS.1613 or Oleispira_sp._MAG_02__testmultiplegenomes.RAST.CDS.1881 or Oleispira_sp._MAG_02__testmultiplegenomes.RAST.CDS.97 or Oleispira_sp._MAG_02__testmultiplegenomes.RAST.CDS.1495 or Oleispira_sp._MAG_02__testmultiplegenomes.RAST.CDS.540 | -
S 3 Hydroxyhexadecanoyl CoA hydro lyase | (S)-3-Hydroxyhexadecanoyl-CoA <-> H2O + Trans-Hexadec-2-enoyl-CoA | cytosol | 4.2.1.17, 4.2.1.74 | Oleispira_sp._MAG_02__testmultiplegenomes.RAST.CDS.1613 or Oleispira_sp._MAG_02__testmultiplegenomes.RAST.CDS.1881 or Oleispira_sp._MAG_02__testmultiplegenomes.RAST.CDS.540 or Oleispira_sp._MAG_02__testmultiplegenomes.RAST.CDS.1495 or Oleispira_sp._MAG_02__testmultiplegenomes.RAST.CDS.97 | -
S 3 Hydroxytetradecanoyl CoA hydro lyase | (S)-3-Hydroxytetradecanoyl-CoA <-> H2O + Trans-Tetradec-2-enoyl-CoA | cytosol | 4.2.1.17, 4.2.1.74 | Oleispira_sp._MAG_02__testmultiplegenomes.RAST.CDS.540 or Oleispira_sp._MAG_02__testmultiplegenomes.RAST.CDS.1495 or Oleispira_sp._MAG_02__testmultiplegenomes.RAST.CDS.97 or Oleispira_sp._MAG_02__testmultiplegenomes.RAST.CDS.1881 or Oleispira_sp._MAG_02__testmultiplegenomes.RAST.CDS.1613 | -
Decanoyl CoA acetyl CoA C acyltransferase | Acetyl-CoA + Decanoyl-CoA (n-C10:0CoA) <-> Coenzyme A + 3-Oxododecanoyl-CoA | cytosol | 2.3.1.16 | (Oleispira_sp._MAG_02__testmultiplegenomes.RAST.CDS.360 or Oleispira_sp._MAG_02__testmultiplegenomes.RAST.CDS.438) or (Oleispira_sp._MAG_02__testmultiplegenomes.RAST.CDS.360 or Oleispira_sp._MAG_02__testmultiplegenomes.RAST.CDS.438) | -
S Hydroxydecanoyl CoA hydro lyase | (S)-3-Hydroxydecanoyl-CoA <-> H2O + Trans-Dec-2-enoyl-CoA | cytosol | 4.2.1.17, 4.2.1.74 | Oleispira_sp._MAG_02__testmultiplegenomes.RAST.CDS.1613 or Oleispira_sp._MAG_02__testmultiplegenomes.RAST.CDS.1495 or Oleispira_sp._MAG_02__testmultiplegenomes.RAST.CDS.540 or Oleispira_sp._MAG_02__testmultiplegenomes.RAST.CDS.97 or Oleispira_sp._MAG_02__testmultiplegenomes.RAST.CDS.1881 | -
S Hydroxyoctanoyl CoA hydro lyase | (S)-3-Hydroxyoctanoyl-CoA <-> H2O + Trans-Oct-2-enoyl-CoA | cytosol | 4.2.1.17, 4.2.1.74 | Oleispira_sp._MAG_02__testmultiplegenomes.RAST.CDS.1613 or Oleispira_sp._MAG_02__testmultiplegenomes.RAST.CDS.1495 or Oleispira_sp._MAG_02__testmultiplegenomes.RAST.CDS.540 or Oleispira_sp._MAG_02__testmultiplegenomes.RAST.CDS.97 or Oleispira_sp._MAG_02__testmultiplegenomes.RAST.CDS.1881 | -
Hexanoyl CoA acetyl CoA C acyltransferase | Acetyl-CoA + Hexanoyl-CoA (n-C6:0CoA) <-> Coenzyme A + 3-Oxooctanoyl-CoA | cytosol | 2.3.1.16 | Oleispira_sp._MAG_02__testmultiplegenomes.RAST.CDS.360 or Oleispira_sp._MAG_02__testmultiplegenomes.RAST.CDS.438 | -
S Hydroxyhexanoyl CoA hydro lyase | (S)-3-Hydroxyhexanoyl-CoA <-> H2O + Trans-Hex-2-enoyl-CoA | cytosol | 4.2.1.-, 4.2.1.17, 4.2.1.74 | Oleispira_sp._MAG_02__testmultiplegenomes.RAST.CDS.1613 or Oleispira_sp._MAG_02__testmultiplegenomes.RAST.CDS.97 or Oleispira_sp._MAG_02__testmultiplegenomes.RAST.CDS.1495 or Oleispira_sp._MAG_02__testmultiplegenomes.RAST.CDS.540 or Oleispira_sp._MAG_02__testmultiplegenomes.RAST.CDS.1881 | -
Lauroyl CoA acetyl CoA C acyltransferase | Acetyl-CoA + Dodecanoyl-CoA (n-C12:0CoA) <-> Coenzyme A + 3-Oxotetradecanoyl-CoA | cytosol | 2.3.1.16 | (Oleispira_sp._MAG_02__testmultiplegenomes.RAST.CDS.438 or Oleispira_sp._MAG_02__testmultiplegenomes.RAST.CDS.360) or (Oleispira_sp._MAG_02__testmultiplegenomes.RAST.CDS.360 or Oleispira_sp._MAG_02__testmultiplegenomes.RAST.CDS.438) | -

Subsystem: Fatty acid elongation